BiGGr 562_59170: Murein Recycling
Organism: Escherichia coli (genome 562.59170)
5 reactions and 5 genes.
The model file names no subsystems; reactions are grouped by the subsystem or pathway that their identifiers have in BiGG, VMH, KEGG or MetaCyc, so a group may be only a fragment of its pathway.

1. N-acetylglucosamine kinase, EC 2.7.1.59
   N-acetyl-D-glucosamine + ATP(4-) → N-acetyl-D-glucosamine 6-phosphate(2-) + ADP(3-) + hydron  (cytosol)
   Genes: PCLCEADO_01061

2. L-alanyl-gamma-glutamate epimerase, EC 5.1.1.20
   L-alanyl-D-glutamate(1-) ⇌ L-alanyl-L-glutamate(1-)  (cytosol)
   Genes: PCLCEADO_00791

3. L-alanyl-gamma-L-glutamate peptidase, EC 3.4.13.18
   L-alanyl-L-glutamate(1-) + H2O → L-alanine + L-glutamate(1-)  (cytosol)
   Genes: PCLCEADO_01936

4. 1,6-anhydrous-N-Acetylmuramate kinase
   1,6-anhydro-N-acetyl-beta-muramate + ATP(4-) + H2O → N-acetyl-beta-muramate 6-phosphate + ADP(3-) + hydron  (cytosol)
   Genes: PCLCEADO_00527

5. D-alanine-D-alanine dipeptidase, EC 3.4.13.22
   D-alanyl-D-alanine zwitterion + H2O → 2 D-alanine  (cytosol)
   Genes: PCLCEADO_00655

Genes: PCLCEADO_01061, PCLCEADO_00791, PCLCEADO_01936, PCLCEADO_00527, PCLCEADO_00655